Path2Models BMID000000141374: Tryptophan metabolism
Organism: Bacillus weihenstephanensis (strain KBAB4)
26 reactions and 32 genes.
The model assigns no subsystems; reactions are grouped by the KEGG pathway of their KEGG reaction, so a group may be only a fragment of its pathway. Arrows are two-way because the pipeline did not curate directions.

- H2O + crotonoyl-CoA(4-) ⇌ (S)-3-hydroxybutanoyl-CoA(4-) in the intracellular. (S)-3-Hydroxybutanoyl-CoA hydro-lyase (EC 4.2.1.-, 4.2.1.116, 4.2.1.17, 4.2.1.55), encoded by BcerKBAB4_4352 or MetaCyc_GHRU_901_MONOMER or MetaCyc_GHRU_2475_MONOMER or MetaCyc_GHRU_4470_MONOMER.
- H(+) + NADH(2-) + acetoacetyl-CoA(4-) ⇌ (S)-3-hydroxybutanoyl-CoA(4-) + NAD(+) in the intracellular. (S)-3-Hydroxybutanoyl-CoA:NAD+ oxidoreductase (EC 1.1.1.157, 1.1.1.211, 1.1.1.35), encoded by BcerKBAB4_4835 or BcerKBAB4_5141.
- CoA + 2-oxoadipate(2-) + NAD(+) ⇌ NADH(2-) + CO(2) + glutaryl-CoA(5-) in the intracellular. 2-oxoadipate dehydrogenase complex (EC 1.2.1.52, 1.2.4.2, 1.8.1.4, 2.3.1.61), encoded by BcerKBAB4_1166.
- H(+) + 3-(indol-3-yl)pyruvate ⇌ CO(2) + indole-3-acetaldehyde in the intracellular. 3-(indol-3-yl)pyruvate carboxy-lyase [(2-indol-3-yl)acetaldehyde-forming] (EC 4.1.1.43, 4.1.1.74), encoded by BcerKBAB4_2434.
- H2O + indole-3-acetaldehyde + NAD(+) ⇌ 2 H(+) + NADH(2-) + indole-3-acetate in the intracellular. Indole-3-acetaldehyde:NAD+ oxidoreductase (EC 1.2.1.3), encoded by BcerKBAB4_1200 or BcerKBAB4_2634 or BcerKBAB4_3257 or MetaCyc_GHRU_3372_MONOMER.
- H2O + indole-3-acetamide ⇌ NH4(+) + indole-3-acetate in the intracellular. Indole-3-acetamide amidohydrolase (EC 3.5.1.4), encoded by BcerKBAB4_1796 or BcerKBAB4_1921 or BcerKBAB4_2541 or MetaCyc_GHRU_1912_MONOMER or MetaCyc_GHRU_2037_MONOMER.
- H(+) + indole-3-acetonitrile + 2 H2O ⇌ H(+) + NH4(+) + indole-3-acetate in the intracellular. 3-Indoleacetonitrile aminohydrolase (EC 3.5.5.1), encoded by MetaCyc_GHRU_3978_MONOMER.
- H2O + 5-hydroxykynurenamine + dioxygen ⇌ NH4(+) + H2O + hydrogen peroxide + quinoline-4,6-diol in the intracellular. 5-Hydroxykynurenamine:oxygen oxidoreductase(deaminating)(flavin-containing) (EC 1.4.3.4), encoded by BcerKBAB4_1799 or BcerKBAB4_1880.
- dioxygen + 3-Hydroxykynurenamine ⇌ NH4(+) + hydrogen peroxide + quinoline-4,8-diol in the intracellular. 3-Hydroxykynurenamine:oxygen oxidoreductase(deaminating)(flavin-containing) (EC 1.4.3.4), encoded by BcerKBAB4_1799 or BcerKBAB4_1880.
- H(+) + H2O + serotonin + dioxygen ⇌ H(+) + (5-hydroxyindol-3-yl)acetaldehyde + NH4(+) + hydrogen peroxide in the intracellular. 5-Hydroxytryptamine:oxygen oxidoreductase(deaminating)(flavin-containing) (EC 1.4.3.21, 1.4.3.22, 1.4.3.4), encoded by BcerKBAB4_1799 or BcerKBAB4_1880.
- 2 H(+) + NADH(2-) + (5-hydroxyindol-3-yl)acetate ⇌ (5-hydroxyindol-3-yl)acetaldehyde + H2O + NAD(+) in the intracellular. 5-Hydroxyindoleacetaldehyde:NAD+ oxidoreductase (EC 1.2.1.3), encoded by BcerKBAB4_1200 or BcerKBAB4_2634 or BcerKBAB4_3257 or MetaCyc_GHRU_3372_MONOMER.
- H(+) + (5-hydroxyindol-3-yl)acetate + hydrogen peroxide ⇌ (5-hydroxyindol-3-yl)acetaldehyde + H2O + dioxygen in the intracellular. 5-hydroxyindoleacetaldehyde:oxygen oxidoreductase (EC 1.2.3.1), encoded by BcerKBAB4_1200 or BcerKBAB4_2634 or BcerKBAB4_3257.
- 2 H(+) + 2 hydrogen peroxide + 2 superoxide + Cinnavalininate ⇌ 2 3-hydroxyanthranilate + 4 dioxygen in the intracellular. R02670 (EC 1.11.1.21, 1.11.1.6), encoded by BcerKBAB4_1058 or BcerKBAB4_2820 or BcerKBAB4_4605.
- H2O + 3-hydroxy-L-kynurenine zwitterion ⇌ H(+) + L-alanine zwitterion + 3-hydroxyanthranilate in the intracellular. 3-Hydroxy-L-kynurenine hydrolase (EC 3.7.1.3), encoded by BcerKBAB4_2559 or MetaCyc_GHRU_2675_MONOMER.
- H(+) + cis,cis-2-amino-3-(3-oxoprop-1-enyl)but-2-enedioate ⇌ 3-hydroxyanthranilate + dioxygen in the intracellular. 3-Hydroxyanthranilate:oxygen 3,4-oxidoreductase (decyclizing) (EC 1.13.11.6), no gene assigned.
- H2O + an oxidized flavoprotein + 6-hydroxymelatonin ⇌ melatonin + a reduced flavoprotein + dioxygen in the intracellular. substrate,reduced-flaboprotein:oxygen oxidoreductase (RH-hydroxylating or -epoxidizing) (EC 1.14.14.1), encoded by BcerKBAB4_2936.
- dioxygen + L-tryptophan zwitterion ⇌ N-formyl-L-kynurenine zwitterion in the intracellular. L-tryptophan:oxygen 2,3-oxidoreductase (decyclizing) (EC 1.13.11.11, 1.13.11.52), encoded by BcerKBAB4_2557.
- H(+) + L-kynurenine zwitterion + formate ⇌ N-formyl-L-kynurenine zwitterion + H2O in the intracellular. N-Formyl-L-kynurenine amidohydrolase (EC 3.5.1.9), encoded by BcerKBAB4_2558.
- H(+) + N-formylanthranilate + L-alanine zwitterion ⇌ N-formyl-L-kynurenine zwitterion + H2O in the intracellular. Formylkynurenine hydrolase (EC 3.7.1.3), encoded by BcerKBAB4_2559.
- H(+) + H2O + dioxygen + tryptaminium ⇌ H(+) + NH4(+) + hydrogen peroxide + indole-3-acetaldehyde in the intracellular. Tryptamine:oxygen oxidoreductase(deaminating) (EC 1.4.3.21, 1.4.3.22, 1.4.3.4), encoded by BcerKBAB4_1799 or BcerKBAB4_1880.
- H2O + NADP(+) + 3-hydroxy-L-kynurenine zwitterion ⇌ H(+) + L-kynurenine zwitterion + dioxygen + NADPH in the intracellular. L-Kynurenine,NADPH:oxygen oxidoreductase (3-hydroxylating) (EC 1.14.13.9), encoded by MetaCyc_GHRU_2121_MONOMER.
- H2O + L-kynurenine zwitterion ⇌ H(+) + anthranilate + L-alanine zwitterion in the intracellular. L-Kynurenine hydrolase (EC 3.7.1.3), encoded by BcerKBAB4_2559 or MetaCyc_GHRU_2675_MONOMER.
- H2O + N-formylanthranilate ⇌ H(+) + anthranilate + formate in the intracellular. N-Formylanthranilate amidohydrolase (EC 3.5.1.9), encoded by BcerKBAB4_2558.
- H2O + 5-hydroxy-N-formylkynurenine ⇌ H(+) + 5-hydroxy-L-kynurenine + formate in the intracellular. Aryl-formylamine amidohydrolase (EC 3.5.1.9), encoded by BcerKBAB4_2558.
- CoA + acetoacetyl-CoA(4-) ⇌ 2 acetyl-CoA(4-) in the intracellular. Acetyl-CoA:acetyl-CoA C-acetyltransferase (EC 2.3.1.16, 2.3.1.9), encoded by BcerKBAB4_3313 or BcerKBAB4_3852 or BcerKBAB4_5142.
- H2O + quinolinate(2-) ⇌ cis,cis-2-amino-3-(3-oxoprop-1-enyl)but-2-enedioate in the intracellular. R04293, no gene assigned.